Alanine, aspartate and glutamate metabolism in Mycobacterium tuberculosis (strain KZN 1435 / MDR)
Subsystem of Path2Models BMID000000140450, a genome-scale metabolic model of Mycobacterium tuberculosis (strain KZN 1435 / MDR). It holds 31 reactions and 50 genes.
The model assigns no subsystems; reactions are grouped by the KEGG pathway of their KEGG reaction, so a group may be only a fragment of its pathway. Arrows are two-way because the pipeline did not curate directions.

reaction | equation | compartment | EC | gene rule | PMID
MNXR55597_i: 5-phosphoribosylamine:diphosphate phospho-alpha-D-ribosyltransferase (glutamate-amidating) | H2O + L-glutamine zwitterion + 5-phosphoribosyl diphosphate ⇌ diphosphate(3-) + 5-phosphonato-D-ribosylaminium(1-) + L-glutamate | intracellular | 2.4.2.14 | TBMG_00822 or MetaCyc_GH8E_849_MONOMER | -
MNXR33037_i: hydrogen-carbonate:L-glutamine amido-ligase (ADP-forming, carbamate-phosphorylating) | H2O + 2 ATP + L-glutamine zwitterion + bicarbonate ⇌ 2 H(+) + carbamoyl phosphate(2-) + 2 ADP + L-glutamate + phosphate | intracellular | 6.3.5.5 | TBMG_02596 or TBMG_02597 or MetaCyc_GH8E_2683_MONOMER or MetaCyc_GH8E_2684_MONOMER | -
MNXR856_i: carbamoyl-phosphate:L-aspartate carbamoyltransferase | H(+) + N-carbamoyl-L-aspartate(2-) + phosphate ⇌ carbamoyl phosphate(2-) + L-aspartate(1-) | intracellular | 2.1.3.2 | TBMG_02600 or MetaCyc_GH8E_2687_MONOMER | -
MNXR54990_i: IMP:L-aspartate ligase (GDP-forming) | H(+) + IMP(2-) + L-aspartate(1-) + GTP ⇌ 2 H(+) + GDP(2-) + N(6)-(1,2-dicarboxylatoethyl)-AMP(4-) + phosphate | intracellular | 6.3.4.4 | TBMG_00361 or MetaCyc_GH8E_372_MONOMER | -
MNXR514_i: N6-(1,2-dicarboxyethyl)AMP AMP-lyase (fumarate-forming) | AMP + fumarate(2-) ⇌ N(6)-(1,2-dicarboxylatoethyl)-AMP(4-) | intracellular | 4.3.2.2 | TBMG_00792 or MetaCyc_GH8E_817_MONOMER | -
MNXR33036_i: L-aspartate:L-glutamine amido-ligase (AMP-forming) | H2O + ATP + L-glutamine zwitterion + L-aspartate(1-) ⇌ H(+) + diphosphate(3-) + AMP + L-asparagine zwitterion + L-glutamate | intracellular | 6.3.5.4 | TBMG_01780 or TBMG_02439 or TBMG_03907 or TBMG_03908 or MetaCyc_GH8E_1847_MONOMER | -
MNXR842_i: L-Asparagine amidohydrolase | NH4(+) + L-aspartate(1-) ⇌ L-asparagine zwitterion + H2O | intracellular | 3.5.1.1, 3.5.1.38, 3.5.5.4 | TBMG_02439 or TBMG_01780 | -
MNXR844_i: L-aspartate:ammonia ligase (AMP-forming) | H(+) + diphosphate(3-) + AMP + L-asparagine zwitterion ⇌ NH4(+) + ATP + L-aspartate(1-) | intracellular | 6.3.1.1, 6.3.5.4 | TBMG_01780 or TBMG_02439 or MetaCyc_GH8E_1847_MONOMER | -
MNXR863_i: L-Aspartic acid:oxygen oxidoreductase (deaminating) | H2O + dioxygen + L-aspartate(1-) ⇌ NH4(+) + hydrogen peroxide + oxaloacetate | intracellular | 1.4.3.15, 1.4.3.16, 1.4.3.2 | TBMG_02399 | -
MNXR621_i: L-Alanine:NAD+ oxidoreductase (deaminating) | H2O + L-alanine zwitterion + NAD(+) ⇌ H(+) + NADH(2-) + NH4(+) + pyruvate | intracellular | 1.4.1.1 | TBMG_01194 or TBMG_00341 | -
MNXR4909_i: Succinate-semialdehyde:NAD+ oxidoreductase | 2 H(+) + NADH(2-) + succinate(2-) ⇌ 4-oxobutanoate + H2O + NAD(+) | intracellular | 1.2.1.16, 1.2.1.24 | TBMG_00235 or TBMG_02265 | -
MNXR31608_i: L-glutamate:NAD+ oxidoreductase (transaminating) | H(+) + NADH(2-) + 2-oxoglutarate + L-glutamine zwitterion ⇌ NAD(+) + 2 L-glutamate | intracellular | 1.4.1.14 | TBMG_03907 or TBMG_03908 or TBMG_01497 or TBMG_01780 or MetaCyc_GH8E_4042_MONOMER | -
MNXR32635_i: L-Alanine:2-oxoglutarate aminotransferase | pyruvate + L-glutamate ⇌ 2-oxoglutarate + L-alanine zwitterion | intracellular | 2.6.1.2 | TBMG_00341 or TBMG_01194 | -
MNXR31609_i: L-Glutamate:NADP+ oxidoreductase (transaminating) | H(+) + 2-oxoglutarate + L-glutamine zwitterion + NADPH ⇌ NADP(+) + 2 L-glutamate | intracellular | 1.4.1.13 | TBMG_03907 or TBMG_03908 or TBMG_01497 or TBMG_01780 or MetaCyc_GH8E_4042_MONOMER | -
MNXR32818_i: L-glutamate:NAD+ oxidoreductase (deaminating) | H2O + NAD(+) + L-glutamate ⇌ H(+) + NADH(2-) + NH4(+) + 2-oxoglutarate | intracellular | 1.4.1.2, 1.4.1.3, 1.4.1.4 | TBMG_01497 or TBMG_03907 or TBMG_03908 | -
MNXR30569_i: 4-aminobutanoate:2-oxoglutarate aminotransferase | 4-oxobutanoate + L-glutamate ⇌ 4-aminobutanoate + 2-oxoglutarate | intracellular | 2.6.1.19 | TBMG_01383 or MetaCyc_GH8E_1434_MONOMER | -
MNXR31600_i: L-glutamate 1-carboxy-lyase (4-aminobutanoate-forming) | H(+) + L-glutamate ⇌ CO(2) + 4-aminobutanoate | intracellular | 4.1.1.15, 4.1.1.19 | TBMG_03480 or MetaCyc_GH8E_3603_MONOMER | -
MNXR22781_i: 4-aminobutyrate transaminase (pyruvate dependent) | 4-oxobutanoate + L-alanine zwitterion ⇌ 4-aminobutanoate + pyruvate | intracellular | 2.6.1.-, 2.6.1.96 | TBMG_01383 | -
MNXR574_i: L-Alanine:glyoxylate aminotransferase | pyruvate + glycine ⇌ L-alanine zwitterion + glyoxylate | intracellular | 2.6.1.44 | TBMG_00341 or TBMG_01194 | -
MNXR14595_i: L-alanine:oxaloacetate aminotransferase | pyruvate + L-aspartate(1-) ⇌ L-alanine zwitterion + oxaloacetate | intracellular | 2.6.1.12 | TBMG_00341 or TBMG_01194 | -
MNXR32641_i: L-Aspartate:2-oxoglutarate aminotransferase | oxaloacetate + L-glutamate ⇌ 2-oxoglutarate + L-aspartate(1-) | intracellular | 2.6.1.1 | TBMG_00341 or MetaCyc_GH8E_3732_MONOMER | -
MNXR33333_i: L-Glutamate:NADP+ oxidoreductase (deaminating) | H2O + NADP(+) + L-glutamate ⇌ H(+) + NH4(+) + 2-oxoglutarate + NADPH | intracellular | 1.4.1.13, 1.4.1.2, 1.4.1.3, 1.4.1.4 | TBMG_01497 or TBMG_03907 or TBMG_03908 or MetaCyc_GH8E_4042_MONOMER | -
MNXR32767_i: L-Glutamate:ammonia ligase (ADP-forming) | H(+) + L-glutamine zwitterion + ADP + phosphate ⇌ NH4(+) + ATP + L-glutamate | intracellular | 6.3.1.2 | TBMG_01110 or TBMG_01758 or TBMG_01760 or TBMG_02116 or MetaCyc_GH8E_1153_MONOMER or MetaCyc_GH8E_1825_MONOMER or MetaCyc_GH8E_1827_MONOMER or MetaCyc_GH8E_2192_MONOMER | -
MNXR32068_i: (S)-1-pyrroline-5-carboxylate:NAD+ oxidoreductase | 2 H2O + (S)-1-pyrroline-5-carboxylate + NAD(+) ⇌ H(+) + NADH(2-) + L-glutamate | intracellular | 1.5.1.-, 1.5.1.12 | TBMG_02795 | -
MNXR32829_i: (S)-1-pyrroline-5-carboxylate:NADP+ oxidoreductase | 2 H2O + (S)-1-pyrroline-5-carboxylate + NADP(+) ⇌ H(+) + NADPH + L-glutamate | intracellular | 1.5.1.12 | TBMG_02795 or MetaCyc_GH8E_2891_MONOMER | -
MNXR37162_i: L-glutamine:D-fructose-6-phosphate isomerase (deaminating) | L-glutamine zwitterion + beta-D-fructofuranose 6-phosphate(2-) ⇌ 2-ammonio-2-deoxy-D-glucopyranose 6-phosphate(1-) + L-glutamate | intracellular | 2.6.1.16 | TBMG_03484 or TBMG_02831 or MetaCyc_GH8E_3607_MONOMER | -
MNXR32746_i: L-Glutamine amidohydrolase | H2O + L-glutamine zwitterion ⇌ NH4(+) + L-glutamate | intracellular | 1.4.1.13, 1.4.7.1, 3.5.1.2, 3.5.1.38, 4.3.3.6, 6.3.5.4, 6.3.5.5 | TBMG_01110 or TBMG_01758 or TBMG_01760 or TBMG_02116 or MetaCyc_GH8E_1416_MONOMER or MetaCyc_GH8E_1847_MONOMER or MetaCyc_GH8E_2683_MONOMER or MetaCyc_GH8E_2684_MONOMER or MetaCyc_GH8E_4042_MONOMER or MetaCyc_GH8E_4043_MONOMER | -
MNXR6370_i: Carbon-dioxide:ammonia ligase (ADP-forming,carbamate-phosphorylating) | 3 H(+) + carbamoyl phosphate(2-) + 2 ADP + phosphate ⇌ CO(2) + NH4(+) + H2O + 2 ATP | intracellular | 6.3.4.16 | MetaCyc_GH8E_2683_MONOMER or MetaCyc_GH8E_2684_MONOMER | -
MNXR783_i: L-Citrulline:L-aspartate ligase (AMP-forming) | H(+) + diphosphate(3-) + AMP + (N(omega)-L-arginino)succinate(1-) ⇌ L-citrulline zwitterion + ATP + L-aspartate(1-) | intracellular | 6.3.4.5 | TBMG_02335 or MetaCyc_GH8E_2417_MONOMER | -
MNXR4910_i: Succinate-semialdehyde:NADP+ oxidoreductase | 2 H(+) + succinate(2-) + NADPH ⇌ 4-oxobutanoate + H2O + NADP(+) | intracellular | 1.2.1.16, 1.2.1.79 | TBMG_00235 or TBMG_02265 or MetaCyc_GH8E_245_MONOMER or MetaCyc_GH8E_2342_MONOMER | -
MNXR782_i: 2-(Nomega-L-arginino)succinate arginine-lyase (fumarate-forming) | L-argininium(1+) + fumarate(2-) ⇌ (N(omega)-L-arginino)succinate(1-) | intracellular | 4.3.2.1 | TBMG_02334 or MetaCyc_GH8E_2416_MONOMER | -

Genes: TBMG_00822, MetaCyc_GH8E_849_MONOMER, TBMG_00792, MetaCyc_GH8E_817_MONOMER, TBMG_00361, MetaCyc_GH8E_372_MONOMER, TBMG_02596, TBMG_02597, MetaCyc_GH8E_2683_MONOMER, MetaCyc_GH8E_2684_MONOMER, TBMG_02600, MetaCyc_GH8E_2687_MONOMER, TBMG_01780, TBMG_02439, TBMG_03907, TBMG_03908, MetaCyc_GH8E_1847_MONOMER, TBMG_02399, TBMG_02335, MetaCyc_GH8E_2417_MONOMER, TBMG_02334, MetaCyc_GH8E_2416_MONOMER, TBMG_00341, TBMG_01194, TBMG_00235, TBMG_02265, MetaCyc_GH8E_245_MONOMER, MetaCyc_GH8E_2342_MONOMER, TBMG_01497, MetaCyc_GH8E_4042_MONOMER, TBMG_01383, MetaCyc_GH8E_1434_MONOMER, TBMG_03480, MetaCyc_GH8E_3603_MONOMER, TBMG_01110, TBMG_01758, TBMG_01760, TBMG_02116, MetaCyc_GH8E_1153_MONOMER, MetaCyc_GH8E_1825_MONOMER, MetaCyc_GH8E_1827_MONOMER, MetaCyc_GH8E_2192_MONOMER, TBMG_02795, MetaCyc_GH8E_2891_MONOMER, TBMG_03484, TBMG_02831, MetaCyc_GH8E_3607_MONOMER, MetaCyc_GH8E_1416_MONOMER, MetaCyc_GH8E_4043_MONOMER, MetaCyc_GH8E_3732_MONOMER